Cardiolipin Biosynthesis CL(14:1(9Z)/18:1(9Z)/14:1(9Z)/18:1(11Z)) (PW011330)

Organism: Saccharomyces cerevisiae S288C
Source: YMDB

Proteins:
Probable 1-acyl-sn-glycerol-3-phosphate acyltransferase (SLC1, YDL052C, P33333); Glycerol-3-phosphate O-acyltransferase 1 (GPT1, YBL011W, P32784); Glycerol-3-phosphate O-acyltransferase 2 (GPT2, YKR067W, P36148); Lysophospholipid acyltransferase (ALE1, YOR175C, Q08548); CDP-diacylglycerol--glycerol-3-phosphate 3-phosphatidyltransferase (PGS1, YCL004W, P25578); Phosphatidate cytidylyltransferase (CDS1, YBR029C, P38221); Cardiolipin synthase (CRD1, YDL142C, Q07560); Lipase 5 (TGL5, YOR081C, Q12043); Lipase 4 (TGL4, YKR089C, P36165); Phosphatidylglycerophosphatase GEP4, mitochondrial (GEP4, YHR100C, P38812); Taz1p (N1NWI7); Cld1p (N1P9W4); Mitochondrial distribution and morphology protein 35 (MDM35, YKL053C-A, O60200); Mitochondrial distribution and morphology protein 10 (MDM10, YAL010C, P18409); Maintenance of mitochondrial morphology protein 1 (MMM1, YLL006W, P41800); Mitochondrial distribution and morphology protein 34 (MDM34, YGL219C, P53083); Phosphatidate cytidylyltransferase, mitochondrial (TAM41, YGR046W, P53230); Protein UPS1, mitochondrial (UPS1, YLR193C, Q05776); Lysophosphatidic acid:oleoyl-CoA acyltransferase 1 (LOA1, YPR139C, Q06508); Mitochondrial distribution and morphology protein 12 (MDM12, YOL009C, Q92328)

Metabolites:
Coenzyme A; Glycerol 3-phosphate; Pyrophosphate; LPA(16:0/0:0); Cytidine triphosphate; Palmityl-CoA; Dihydroxyacetone phosphate; Cytidine monophosphate; NADPH; NADP; hexadec-2-enoyl-CoA; palmitoyl-CoA; hydron; water; phosphate; PA(16:0/16:1(9Z)); CL(14:1(9Z)/18:1(9Z)/14:1(9Z)/18:1(11Z)); 1-MLCL(0:0/16:0/16:0/16:0); 2-MLCL(16:0/16:0/16:0/0:0); CDP-DG(14:1(9Z)/18:1(11Z)); CDP-DG(14:1(9Z)/18:1(9Z)); PA(14:1(9Z)/18:1(9Z)); PGP(14:1(9Z)/18:1(9Z)); PG(14:1(9Z)/18:1(9Z)); Glycerone phosphate

Reactions of these enzymes among the pathway's metabolites:
1. PA(14:1(9Z)/18:1(9Z)) + Hydrogen Ion + Cytidine triphosphate => Pyrophosphate + CDP-DG(14:1(9Z)/18:1(9Z)); enzyme: Phosphatidate cytidylyltransferase (CDS1), Phosphatidate cytidylyltransferase, mitochondrial (TAM41)
2. CDP-DG(14:1(9Z)/18:1(9Z)) + Glycerol 3-phosphate => PGP(14:1(9Z)/18:1(9Z)) + Hydrogen Ion + Cytidine monophosphate; enzyme: CDP-diacylglycerol--glycerol-3-phosphate 3-phosphatidyltransferase (PGS1)
3. PGP(14:1(9Z)/18:1(9Z)) + Water => Phosphate + PG(14:1(9Z)/18:1(9Z)); enzyme: Phosphatidylglycerophosphatase GEP4, mitochondrial (GEP4)
4. PG(14:1(9Z)/18:1(9Z)) + CDP-DG(14:1(9Z)/18:1(11Z)) => Cytidine monophosphate + Hydrogen Ion + CL(14:1(9Z)/18:1(9Z)/14:1(9Z)/18:1(11Z)); enzyme: Cardiolipin synthase (CRD1)
5. CL(14:1(9Z)/18:1(9Z)/14:1(9Z)/18:1(11Z)) => 1-MLCL(0:0/16:0/16:0/16:0); enzyme: Cld1p (N1P9W4)
6. 2-MLCL(16:0/16:0/16:0/0:0) => CL(14:1(9Z)/18:1(9Z)/14:1(9Z)/18:1(11Z)); enzyme: Taz1p (N1NWI7)